Alanine and Aspartate Metabolism in an organism or community that the file does not name
Subsystem of E. coli iJR904 (bioasp/meneco-pp), a genome-scale metabolic model of an organism or community that the file does not name. It holds 6 reactions.
The model file names no subsystems; reactions are grouped by the subsystem or pathway that their identifiers have in BiGG, VMH, KEGG or MetaCyc, so a group may be only a fragment of its pathway.

1. L-alanine transaminase, EC 2.6.1.2
   2-Oxoglutarate + ala-L ⇌ Pyruvate + glu-L  (cytosol)

2. Aspartate transaminase, EC 2.6.1.1
   2-Oxoglutarate + asp-L ⇌ glu-L + Oxaloacetate  (cytosol)

3. D-Amino acid dehydrogenase, EC 1.4.99.1
   ala-D + FAD + H2O → Pyruvate + FADH2 + Ammonium  (cytosol)

4. L-asparaginase, EC 3.5.1.1, 3.5.1.38, 3.5.5.4
   asn-L + H2O → asp-L + Ammonium  (cytosol)

5. Asparagine synthase (glutamine-hydrolysing), EC 6.3.5.4
   asp-L + ATP C10H12N5O13P3 + gln-L + H2O → H+ + glu-L + Diphosphate + asn-L + AMP C10H12N5O7P  (cytosol)

6. L-aspartase, EC 4.3.1.1
   asp-L → Ammonium + Fumarate  (cytosol)